De Novo Triacylglycerol Biosynthesis TG(22:0/14:0/22:0) (PW135548)

Organism: Mus musculus
Category: Metabolic
Propagated by homology from PW020353

Summary
A triglyceride (TG, triacylglycerol, TAG, or triacylglyceride) is an ester derived from glycerol and three fatty acids. Triglycerides are the main constituents of body fat in humans and other animals, as well as vegetable fat. They are also present in the blood to enable the bidirectional transference of adipose fat and blood glucose from the liver, and are a major component of human skin oils. (Wikipedia) De novo biosynthesis of triglycerides is also known as the phosphatidic acid pathway, and it is mainly associated with the liver and adipose tissue. All membrane-localized enzymes are coloured dark green in the image. First, dihydroxyacetone phosphate (or glycerone phosphate) from glycolysis is used by the cytosolic enzyme glycerol-3-phosphate dehydrogenase [NAD(+)] to synthesize sn-glycerol 3-phosphate. Second, the mitochondrial outer membrane enzyme glycerol-3-phosphate acyltransferase esterifies an acyl-group to the sn-1 position of sn-glycerol 3-phosphate to form 1-acyl-sn-glycerol 3-phosphate (lysophosphatidic acid or LPA). The next three steps are localized to the endoplasmic reticulum membrane. The enzyme 1-acyl-sn-glycerol-3-phosphate acyltransferase converts LPA into phosphatidic acid (1,2-diacyl-sn-glycerol 3-phosphate) by esterifying an acyl-group to the sn-2 position of the glycerol backbone. Next, magnesium-dependent phosphatidate phosphatase catalyzes the conversion of phosphatidic acid into diacylglycerol. Last, the enzyme diacylglycerol O-acyltransferase synthesizes triacylglycerol from diacylglycerol and a fatty acyl-CoA.

Reactions among these elements
1. Dihydroxyacetone phosphate + NADH => Glycerol 3-phosphate + NAD; catalyst: Glycerol-3-phosphate dehydrogenase [NAD(+)], cytoplasmic (Gpd1)
2. Docosanoyl-CoA + Glycerol 3-phosphate => Coenzyme A + LysoPA(22:0/0:0); catalyst: Glycerol-3-phosphate acyltransferase (Gpam)
3. LysoPA(22:0/0:0) + Tetradecanoyl-CoA  => Coenzyme A + PA(22:0/14:0); catalyst: 1-Acyl-sn-glycerol-3-phosphate acyltransferase (Agpat2)
4. PA(22:0/14:0) + Water => DG(22:0/14:0/0:0) + Phosphate; catalyst: Phosphatidate phosphatase (Lpin1)
5. DG(22:0/14:0/0:0) + Docosanoyl-CoA => TG(22:0/14:0/22:0) + Coenzyme A; catalyst: Diacylglycerol O-acyltransferase

Proteins
Glycerol-3-phosphate dehydrogenase [NAD(+)], cytoplasmic (Gpd1, P13707)

Metabolites
Coenzyme A; DG(22:0/14:0/0:0); Dihydroxyacetone phosphate; Docosanoyl-CoA; Glycerol 3-phosphate; Hydrogen Ion; LysoPA(22:0/0:0); NAD; NADH; PA(22:0/14:0); Phosphate; Tetradecanoyl-CoA ; TG(22:0/14:0/22:0); Water